Nucleotides and nucleic acids in Leuconostoc gelidum subsp gasicomitatum LMG 18811 type strain LMG 18811
Subsystem of EMBL GEMs Leuconostoc gelidum subsp gasicomitatum LMG 18811 type strain LMG 18811, a genome-scale metabolic model of Leuconostoc gelidum subsp gasicomitatum LMG 18811 type strain LMG 18811. It holds 8 reactions and 6 genes.
The model file names no subsystems; reactions are grouped by the subsystem or pathway that their identifiers have in BiGG, VMH, KEGG or MetaCyc, so a group may be only a fragment of its pathway.

1. Deoxycytidine kinase, EC 2.7.1.145, 2.7.1.213, 2.7.1.74
   ATP + Deoxycytidine => ADP + DCMP + H+  (cytosol)
   Genes: WP_013231420.1

2. NAD kinase  GTP, EC 2.7.1.23
   GTP + NAD+ => GDP + H+ + NADP+  (cytosol)
   Genes: WP_010387871.1

3. NAD kinase  dATP, EC 2.7.1.23
   DATP + NAD+ => DADP + H+ + NADP+  (cytosol)
   Genes: WP_010387871.1

4. NAD kinase  dGTP, EC 2.7.1.23
   DGTP + NAD+ => DGDP + H+ + NADP+  (cytosol)
   Genes: WP_010387871.1

5. NAD kinase  dCTP, EC 2.7.1.23
   DCTP + NAD+ => DCDP + H+ + NADP+  (cytosol)
   Genes: WP_010387871.1

6. NAD kinase  dTTP, EC 2.7.1.23
   DTTP + NAD+ => DTDP + H+ + NADP+  (cytosol)
   Genes: WP_010387871.1

7. Phosphoribosylformylglycinamidine synthase, EC 6.3.5.3
   ATP + N2-Formyl-N1-(5-phospho-D-ribosyl)glycinamide + L-Glutamine + H2O => ADP + 2-(Formamido)-N1-(5-phospho-D-ribosyl)acetamidine + L-Glutamate + 2 H+ + Phosphate  (cytosol)
   Genes: WP_010390627.1 and WP_013231709.1 and WP_013231710.1

8. Phosphoribosylaminoimidazole synthetase, EC 6.3.3.1
   ATP + 2-(Formamido)-N1-(5-phospho-D-ribosyl)acetamidine => ADP + 5-amino-1-(5-phospho-D-ribosyl)imidazole + H+ + Phosphate  (cytosol)
   Genes: WP_010390623.1

Genes: WP_013231420.1, WP_010387871.1, WP_010390623.1, WP_010390627.1, WP_013231709.1, WP_013231710.1